One subsystem of Path2Models BMID000000142605, a genome-scale metabolic model of Helicobacter pylori Shi417: 17 reactions and 22 genes.
The model assigns no subsystems; reactions are grouped by the KEGG pathway of their KEGG reaction, so a group may be only a fragment of its pathway. Arrows are two-way because the pipeline did not curate directions.

- CoA + acetoacetyl-CoA(4-) ⇌ 2 acetyl-CoA(4-) in the intracellular. Acetyl-CoA:acetyl-CoA C-acetyltransferase (EC 2.3.1.16, 2.3.1.9), encoded by HPSH417_03305.
- H(+) + CO(2) + reduced ferredoxin + acetyl-CoA(4-) ⇌ CoA + oxidized ferredoxin + pyruvate in the intracellular. pyruvate:ferredoxin 2-oxidoreductase (CoA-acetylating) (EC 1.2.7.-, 1.2.7.1), encoded by HPSH417_05235 or HPSH417_05240 or HPSH417_05245 or HPSH417_05250.
- H2O + pyruvate + ATP ⇌ 2 H(+) + AMP + phosphoenolpyruvate + phosphate in the intracellular. ATP:pyruvate,water phosphotransferase (EC 2.7.9.2), encoded by HPSH417_00580.
- pyruvate + ATP ⇌ H(+) + ADP + phosphoenolpyruvate in the intracellular. ATP:pyruvate 2-O-phosphotransferase (EC 2.7.1.40), encoded by HPSH417_00990 or HPSH417_00580.
- pyruvate + ribonucleoside triphosphate ⇌ ribonucleoside diphosphate + phosphoenolpyruvate in the intracellular. NTP:pyruvate O2-phosphotransferase (EC 2.7.1.40), encoded by HPSH417_00580.
- CoA + pyruvate ⇌ acetyl-CoA(4-) + formate in the intracellular. Acetyl-CoA:formate C-acetyltransferase (EC 1.97.1.4, 2.3.1.54), encoded by HPSH417_05235 or HPSH417_05240 or HPSH417_05245 or HPSH417_05250.
- CoA + acetyl phosphate(2-) ⇌ acetyl-CoA(4-) + phosphate in the intracellular. acetyl-CoA:phosphate acetyltransferase (EC 2.3.1.8), encoded by HPSH417_04390.
- H(+) + malonyl-CoA(5-) + ADP + phosphate ⇌ acetyl-CoA(4-) + ATP + bicarbonate in the intracellular. Acetyl-CoA:carbon-dioxide ligase (ADP-forming) (EC 6.4.1.2), encoded by HPSH417_02670 or HPSH417_04630 or HPSH417_05110 or HPSH417_05115.
- dihydrolipoylprotein + acetyl-CoA(4-) ⇌ CoA + [Dihydrolipoyllysine-residue acetyltransferase] S-acetyldihydrolipoyllysine in the intracellular. acetyl-CoA:enzyme N6-(dihydrolipoyl)lysine S-acetyltransferase (EC 2.3.1.12), encoded by HPSH417_05235 or HPSH417_05240 or HPSH417_05245 or HPSH417_05250.
- H(+) + [Dihydrolipoyllysine-residue acetyltransferase] S-acetyldihydrolipoyllysine + Thiamine diphosphate ⇌ 2-Hydroxyethyl-ThPP + Enzyme N6-(lipoyl)lysine in the intracellular. R03270 (EC 1.2.4.1), encoded by HPSH417_05235 or HPSH417_05240 or HPSH417_05245 or HPSH417_05250.
- H(+) + H(+) + pyruvate + Thiamine diphosphate ⇌ CO(2) + 2-Hydroxyethyl-ThPP in the intracellular. pyruvate:thiamin diphosphate acetaldehydetransferase (decarboxylating) (EC 1.2.4.1, 2.2.1.6, 4.1.1.1), encoded by HPSH417_05235 or HPSH417_05240 or HPSH417_05245 or HPSH417_05250.
- H(+) + NADH(2-) + Enzyme N6-(lipoyl)lysine ⇌ dihydrolipoylprotein + NAD(+) in the intracellular. enzyme N6-(dihydrolipoyl)lysine:NAD+ oxidoreductase (EC 1.8.1.4), encoded by HPSH417_02835 or HPSH417_02840 or HPSH417_02845 or HPSH417_02850 or HPSH417_05235 or HPSH417_05240 or HPSH417_05245 or HPSH417_05250.
- acetyl phosphate(2-) + ADP ⇌ acetate + ATP in the intracellular. ATP:acetate phosphotransferase (EC 2.7.2.1, 2.7.2.15), encoded by HPSH417_04385.
- acetyl phosphate(2-) + phosphate ⇌ diphosphate(3-) + acetate in the intracellular. diphosphate:acetate phosphotransferase (EC 2.7.2.12), encoded by HPSH417_04385.
- succinate(2-) + Ubiquinone ⇌ Ubiquinol + fumarate(2-) in the intracellular. Succinate:ubiquinone oxidoreductase (EC 1.3.5.1), encoded by HPSH417_00955 or HPSH417_00960 or HPSH417_00965.
- H2O + fumarate(2-) ⇌ (S)-malate in the intracellular. (S)-malate hydro-lyase (fumarate-forming) (EC 4.2.1.2), encoded by HPSH417_06510.
- H(+) + FAD + (S)-malate ⇌ H(+) + FADH2 + oxaloacetate in the intracellular. (S)-Malate:(acceptor) oxidoreductase (EC 1.1.5.4, 1.1.99.16), encoded by HPSH417_00410.

Genes: HPSH417_05235, HPSH417_05240, HPSH417_05245, HPSH417_05250, HPSH417_06510, HPSH417_03305, HPSH417_04390, HPSH417_04385, HPSH417_00580, HPSH417_00410, HPSH417_02670, HPSH417_04630, HPSH417_05110, HPSH417_05115, HPSH417_00990, HPSH417_02835, HPSH417_02840, HPSH417_02845, HPSH417_02850, HPSH417_00955, HPSH417_00960, HPSH417_00965

Subsystem: Pyruvate metabolism